KM12_Zielinski_2017_core (PhysiCelldFBA/dfba_sbml_models): Glycine, serine and threonine metabolism
Organism: Homo sapiens
4 reactions and 5 genes.
The model file names no subsystems; reactions are grouped by the subsystem or pathway that their identifiers have in BiGG, VMH, KEGG or MetaCyc, so a group may be only a fragment of its pathway.

1. glycine C-acetyltransferase (GLYATm), EC 2.3.1.29, 2.3.1.37
   Acetyl-CoA + Glycine ⇌ L-2-Amino-3-oxobutanoate + CoA  (mitochondrion)
   Genes: GCAT

2. glycine-cleavage complex (lipoylprotein), mitochondrial (GCCam), EC 1.4.4.2
   Glycine + H+ + Lipoylprotein ⇌ S-Aminomethyldihydrolipoylprotein + CO2  (mitochondrion)
   Genes: AMT and DLD and GCSH and GLDC

3. glycine-cleavage complex (lipoylprotein) irreversible, mitochondrial (GCCbim), EC 2.1.2.10
   S-Aminomethyldihydrolipoylprotein + 5,6,7,8-Tetrahydrofolate → Dihydrolipolprotein + 5,10-Methylenetetrahydrofolate + Ammonium  (mitochondrion)
   Genes: AMT and DLD and GCSH and GLDC

4. glycine-cleavage complex (lipoylprotein), mitochondrial (GCCcm), EC 1.8.1.4
   Dihydrolipolprotein + NAD+ ⇌ H+ + Lipoylprotein + NADH  (mitochondrion)
   Genes: AMT and DLD and GCSH and GLDC